One subsystem of Model Exported from COBRA Toolbox (emilpaulitz/PCM), a genome-scale metabolic model of an organism or community that the file does not name: 5 reactions and 4 genes.

- Aspartate + Inosine 5-Monophosphate + Guanosine triphosphate + 2.22742 prot_G00660 → Orthophosphate + 2 H+, proton + adenylo-succinate + Guanosine diphosphate in the chloroplast. IMP_L-Aspartate ligase (EC 6.3.4.4), encoded by ATTaz_0_3G52970.
- adenylo-succinate + 1.83415 prot_G00104 → Adenosine 5-monophosphate + Fumarate in the chloroplast. N6-(1,2-dicarboxyethyl)AMP AMP-lyase (fumarate-forming) (EC 4.3.2.2), encoded by ATTaz_0_1G40910.
- Adenosine 5-monophosphate + Adenosine 5-triphosphate + 0.0172206 prot_G01257 → 2 Adenosine 5-diphosphate in the chloroplast. ATP:AMP phosphotransferase (EC 2.7.4.3), encoded by ATTaz_0_5G35450.
- 2 Adenosine 5-diphosphate + 0.0172206 prot_G01257 → Adenosine 5-monophosphate + Adenosine 5-triphosphate in the chloroplast. ATP:AMP phosphotransferase (reversible) (EC 2.7.4.3), encoded by ATTaz_0_5G35450.
- adenylo-succinate + 1.85204 prot_G01086 → Adenosine 5-monophosphate + Fumarate in the chloroplast. N6-(1,2-dicarboxyethyl)AMP AMP-lyase (fumarate-forming) (EC 4.3.2.2), encoded by ATTaz_0_4G25850.

Subsystem: MetaCyc:adenosine ribonucleotides de novo biosynthesis